Cardiolipin Biosynthesis CL(14:0/14:1(11Z)/14:1(9Z)/22:1(9Z)) (PW008297)

Organism: Saccharomyces cerevisiae S288C
Source: YMDB

Proteins:
Probable 1-acyl-sn-glycerol-3-phosphate acyltransferase (SLC1, YDL052C, P33333); Glycerol-3-phosphate O-acyltransferase 1 (GPT1, YBL011W, P32784); Glycerol-3-phosphate O-acyltransferase 2 (GPT2, YKR067W, P36148); Lysophospholipid acyltransferase (ALE1, YOR175C, Q08548); CDP-diacylglycerol--glycerol-3-phosphate 3-phosphatidyltransferase (PGS1, YCL004W, P25578); Phosphatidate cytidylyltransferase (CDS1, YBR029C, P38221); Cardiolipin synthase (CRD1, YDL142C, Q07560); Lipase 5 (TGL5, YOR081C, Q12043); Lipase 4 (TGL4, YKR089C, P36165); Phosphatidylglycerophosphatase GEP4, mitochondrial (GEP4, YHR100C, P38812); Taz1p (N1NWI7); Cld1p (N1P9W4); Mitochondrial distribution and morphology protein 35 (MDM35, YKL053C-A, O60200); Mitochondrial distribution and morphology protein 10 (MDM10, YAL010C, P18409); Maintenance of mitochondrial morphology protein 1 (MMM1, YLL006W, P41800); Mitochondrial distribution and morphology protein 34 (MDM34, YGL219C, P53083); Phosphatidate cytidylyltransferase, mitochondrial (TAM41, YGR046W, P53230); Protein UPS1, mitochondrial (UPS1, YLR193C, Q05776); Lysophosphatidic acid:oleoyl-CoA acyltransferase 1 (LOA1, YPR139C, Q06508); Mitochondrial distribution and morphology protein 12 (MDM12, YOL009C, Q92328)

Metabolites:
Coenzyme A; Glycerol 3-phosphate; Pyrophosphate; LPA(16:0/0:0); Cytidine triphosphate; Palmityl-CoA; Dihydroxyacetone phosphate; Cytidine monophosphate; NADPH; NADP; hexadec-2-enoyl-CoA; palmitoyl-CoA; hydron; water; phosphate; PA(16:0/16:1(9Z)); CL(14:0/14:1(11Z)/14:1(9Z)/22:1(9Z)); 1-MLCL(0:0/16:0/16:0/16:0); 2-MLCL(16:0/16:0/16:0/0:0); CDP-DG(14:0/14:1(11Z)); CDP-DG(14:1(9Z)/22:1(9Z)); PA(14:0/14:1(11Z)); PGP(16:0/16:0); PG(16:0/16:0); Glycerone phosphate

Reactions of these enzymes among the pathway's metabolites:
1. PA(14:0/14:1(11Z)) + Hydrogen Ion + Cytidine triphosphate => Pyrophosphate + CDP-DG(14:0/14:1(11Z)); enzyme: Phosphatidate cytidylyltransferase (CDS1), Phosphatidate cytidylyltransferase, mitochondrial (TAM41)
2. CDP-DG(14:0/14:1(11Z)) + Glycerol 3-phosphate => PGP(16:0/16:0) + Hydrogen Ion + Cytidine monophosphate; enzyme: CDP-diacylglycerol--glycerol-3-phosphate 3-phosphatidyltransferase (PGS1)
3. PGP(16:0/16:0) + water => phosphate + PG(16:0/16:0); enzyme: Phosphatidylglycerophosphatase GEP4, mitochondrial (GEP4)
4. PG(16:0/16:0) + CDP-DG(14:1(9Z)/22:1(9Z)) => Cytidine monophosphate + Hydrogen Ion + CL(14:0/14:1(11Z)/14:1(9Z)/22:1(9Z)); enzyme: Cardiolipin synthase (CRD1)
5. CL(14:0/14:1(11Z)/14:1(9Z)/22:1(9Z)) => 1-MLCL(0:0/16:0/16:0/16:0); enzyme: Cld1p (N1P9W4)
6. 2-MLCL(16:0/16:0/16:0/0:0) => CL(14:0/14:1(11Z)/14:1(9Z)/22:1(9Z)); enzyme: Taz1p (N1NWI7)